One subsystem of 28037.0 (lanl/friendlyNets), a genome-scale metabolic model of Streptococcus mitis: 6 reactions and 4 genes.
The model file names no subsystems; reactions are grouped by the subsystem or pathway that their identifiers have in BiGG, VMH, KEGG or MetaCyc, so a group may be only a fragment of its pathway.

- Glycerophosphocholine + H2O → Choline + H+ + Glycerol-3-phosphate in the cytosol. sn-Glycero-3-phosphocholine glycerophosphohydrolase (EC 3.1.4.2, 3.1.4.46), encoded by WP_061087853.1.
- O2 + Glycerol-3-phosphate → Glycerone-phosphate + H2O2 in the cytosol. sn-Glycerol-3-phosphate:oxygen 2-oxidoreductase (EC 1.1.3.21), encoded by WP_061088545.1.
- NADP + Glycerol-3-phosphate ⇌ NADPH + H+ + Glycerone-phosphate in the cytosol. sn-Glycerol-3-phosphate:NADP+ 2-oxidoreductase (EC 1.1.1.94), encoded by WP_061087512.1.
- NAD + Glycerol-3-phosphate ⇌ NADH + H+ + Glycerone-phosphate in the cytosol. sn-Glycerol-3-phosphate:NAD+ 2-oxidoreductase (EC 1.1.1.8, 1.1.1.94), encoded by WP_061087512.1.
- CTP + Glycerol-3-phosphate → CDPglycerol + PPi in the cytosol. CTP:sn-glycerol-3-phosphate cytidylyltransferase (EC 2.7.7.39), encoded by WP_000832257.1.
- Glycerophosphoethanolamine + H2O → Aminoethanol + H+ + Glycerol-3-phosphate in the cytosol. sn-Glycero-3-phosphoethanolamine glycerophosphohydrolase (EC 3.1.4.2, 3.1.4.46), encoded by WP_061087853.1.

Genes: WP_061088545.1, WP_061087512.1, WP_061087853.1, WP_000832257.1

Subsystem: Glycerophospholipid metabolism